# Cardiolipin Biosynthesis CL(i-13:0/a-17:0/i-14:0/i-19:0) (SMP0056067, PW056985)

Organism: Homo sapiens
Category: Metabolite Pathway / Disease

## Summary
Cardiolipin (CL) is an important component of the inner mitochondrial membrane where it constitutes about 20% of the total lipid composition. It is essential for the optimal function of numerous enzymes that are involved in mitochondrial energy metabolism. (Wikipedia) Cardiolipin biosynthesis occurs mainly in the mitochondria, but there also exists an alternative synthesis route for CDP-diacylglycerol that takes place in the endoplasmic reticulum. This second route may supplement this pathway. All membrane-localized enzymes are coloured dark green in the image. First, dihydroxyacetone phosphate (or glycerone phosphate) from glycolysis is used by the cytosolic enzyme glycerol-3-phosphate dehydrogenase [NAD(+)] to synthesize sn-glycerol 3-phosphate. Second, the mitochondrial outer membrane enzyme glycerol-3-phosphate acyltransferase esterifies an acyl-group to the sn-1 position of sn-glycerol 3-phosphate to form 1-acyl-sn-glycerol 3-phosphate (lysophosphatidic acid or LPA). Third, the enzyme 1-acyl-sn-glycerol-3-phosphate acyltransferase converts LPA into phosphatidic acid (PA or 1,2-diacyl-sn-glycerol 3-phosphate) by esterifying an acyl-group to the sn-2 position of the glycerol backbone. PA is then transferred to the inner mitochondrial membrane to continue cardiolipin synthesis. Fourth, magnesium-dependent phosphatidate cytidylyltransferase catalyzes the conversion of PA into CDP-diacylglycerol. Fifth, CDP-diacylglycerol--glycerol-3-phosphate 3-phosphatidyltransferase synthesizes phosphatidylglycerophosphate (PGP). Sixth, phosphatidylglycerophosphatase and protein-tyrosine phosphatase dephosphorylates PGP to form phosphatidylglycerol (PG). Last, cardiolipin synthase catalyzes the synthesis of cardiolipin by transferring a phosphatidyl group from a second CDP-diacylglycerol to PG. It requires a divalent metal cation cofactor. Newly synthesized cardiolipins undergo remodeling, a process carried out by the enzyme tafazzin. A mutated tafazzin gene disrupts this post-synthetic remodeling and causes Barth syndrome (BTHS), an X-linked human disease (PMID: 16973164). BTHS patients seem to lack acyl specificity and consequently, many potential cardiolipin species can exist (PMID: 16226238).

## Reactions
1. NADH + Dihydroxyacetone phosphate + Hydrogen Ion => NAD + Glycerol 3-phosphate; catalyst: Glycerol-3-phosphate dehydrogenase [NAD(+)], cytoplasmic (GPD1)
2. Isotridecanoyl-CoA + Glycerol 3-phosphate => Coenzyme A + LPA(i-13:0/0:0); catalyst: Glycerol-3-phosphate acyltransferase 1, mitochondrial (GPAM)
3. Anteisoheptadecanoyl-CoA + LPA(i-13:0/0:0) => Coenzyme A + PA(i-13:0/a-17:0); catalyst: 1-acyl-sn-glycerol-3-phosphate acyltransferase epsilon (AGPAT5)
4. Cytidine triphosphate + PA(i-13:0/a-17:0) => CDP-DG(i-13:0/a-17:0) + Pyrophosphate; catalyst: Phosphatidate cytidylyltransferase 2 (CDS2); EC 2.7.7.41
5. CDP-DG(i-13:0/a-17:0) + Glycerol 3-phosphate => Cytidine monophosphate + PGP(i-13:0/a-17:0); catalyst: CDP-diacylglycerol--glycerol-3-phosphate 3-phosphatidyltransferase, mitochondrial (PGS1); EC 2.7.8.5
6. Water + PGP(i-13:0/a-17:0) => PG(i-13:0/a-17:0) + Phosphate; catalyst: Phosphatidylglycerophosphatase and protein-tyrosine phosphatase 1 (PTPMT1)
7. CDP-DG(i-14:0/i-19:0) + PG(i-13:0/a-17:0) => CL(i-13:0/a-17:0/i-14:0/i-19:0) + Cytidine monophosphate; catalyst: Cardiolipin synthase (CRLS1)

## Linked pathways
Glycolysis via Dihydroxyacetone phosphate

## Proteins
Phosphatidate cytidylyltransferase 2 (CDS2, O95674); Cardiolipin synthase (CRLS1, Q9UJA2); CDP-diacylglycerol--glycerol-3-phosphate 3-phosphatidyltransferase, mitochondrial (PGS1, Q32NB8); Glycerol-3-phosphate acyltransferase 1, mitochondrial (GPAM, Q9HCL2); Glycerol-3-phosphate dehydrogenase [NAD(+)], cytoplasmic (GPD1, P21695); Phosphatidylglycerophosphatase and protein-tyrosine phosphatase 1 (PTPMT1, Q8WUK0); 1-acyl-sn-glycerol-3-phosphate acyltransferase epsilon (AGPAT5, Q9NUQ2)

## Metabolites
Anteisoheptadecanoyl-CoA; CDP-DG(i-13:0/a-17:0); CDP-DG(i-14:0/i-19:0); CL(i-13:0/a-17:0/i-14:0/i-19:0); Coenzyme A; Cytidine monophosphate; Cytidine triphosphate; Dihydroxyacetone phosphate; Glycerol 3-phosphate; Hydrogen Ion; Isotridecanoyl-CoA; LPA(i-13:0/0:0); NAD; NADH; PA(i-13:0/a-17:0); PG(i-13:0/a-17:0); PGP(i-13:0/a-17:0); Phosphate; Pyrophosphate; Water

## References
PMID 16678169, PMID 21173190, PMID 22409430, PMID 18238778, PMID 16460752, PMID 24549054, PMID 7772607, PMID 14702039, PMID 17974005